blankName (saracardoso/Metabolic_Models): Pyruvate metabolism
Organism: Homo sapiens
33 reactions and 47 genes.

1. MAR01568, EC 1.2.1.4, 1.2.1.5
   acetaldehyde + H2O + NAD+ => acetate + 2 H+ + NADH  (cytosol)
   Genes: ALDH3B1 or ALDH3A1 or ALDH3B2 or ALDH1A3
   Evidence: PMID 11790142, 2060039, 2549038, 4387261, 8155713, 8328987 Closed in the default model.

2. MAR04087, EC 1.1.1.38, 1.1.1.39
   malate + NAD+ => CO2 + NADH + pyruvate  (mitochondria)
   Genes: ME2 or ME3
   Evidence: PMID 15989682, 16171388, 4407365, 4778267, 7757881, 8106447 Closed in the default model.

3. MAR04143, EC 6.4.1.1
   ATP + HCO3- + pyruvate => ADP + H+ + OAA + Pi  (mitochondria)
   Genes: PC
   Evidence: PMID 12437512, 7918683 Closed in the default model.

4. MAR04103, EC 4.1.1.32
   GTP + OAA => CO2 + GDP + PEP  (mitochondria)
   Genes: PCK2
   Evidence: PMID 11851336, 14505680, 728402, 8325643, 8645161

5. MAR04280, EC 1.1.1.27
   H+ + NADH + pyruvate => L-lactate + NAD+  (mitochondria)
   Genes: LDHB or LDHA or UEVLD or LDHC or LDHAL6A or LDHAL6B
   Evidence: PMID 12042361, 17045662, 7449128, 9927705, 18253497 Closed in the default model.

6. MAR04089, EC 1.1.1.38, 1.1.1.40
   malate + NADP+ => CO2 + NADPH + pyruvate  (cytosol)
   Genes: RWDD2A or ME1
   Evidence: PMID 15989682, 16171388, 1935931, 4407365, 4778267, 7757881, 8106447 Closed in the default model.

7. MAR08512, EC 1.1.2.4
   D-lactate + NAD+ <=> H+ + NADH + pyruvate  (cytosol)
   Genes: LDHD

8. MAR04091, EC 1.1.1.38, 1.1.1.40
   malate + NADP+ => CO2 + NADPH + pyruvate  (mitochondria)
   Genes: ME2 or ME3
   Evidence: PMID 15989682, 16171388, 1935931, 4407365, 4778267, 7757881, 8106447 Closed in the default model.

9. MAR04093, EC 3.1.2.1
   acetyl-CoA + H2O => acetate + CoA + H+  (cytosol)
   Genes: ACOT12
   Evidence: PMID 11322891, 12545200, 16951743, 34392, 6151837, 7696329 Closed in the default model.

10. MAR04095, EC 3.1.2.1
   acetyl-CoA + H2O => acetate + CoA + H+  (mitochondria)
   Genes: ACOT12
   Evidence: PMID 11322891, 12545200, 16951743, 34392, 6151837, 7696329 Closed in the default model.

11. MAR04101, EC 4.1.1.32
   GTP + OAA => CO2 + GDP + PEP  (cytosol)
   Genes: PCK1
   Evidence: PMID 11851336, 14505680, 728402, 8325643, 8645161

12. MAR04193, EC 2.7.1.40
   CDP + H+ + PEP => CTP + pyruvate  (cytosol)
   Genes: PKM or PKLR
   Evidence: PMID 1009117, 7154942 Closed in the default model.

13. MAR08498
   acetone + H+ + NADPH + O2 => H2O + hydroxyacetone + NADP+  (cytosol)
   Genes: CYP2E1 Closed in the default model.

14. MAR08499
   H+ + hydroxyacetone + NADPH + O2 => 2 H2O + methylglyoxal + NADP+  (cytosol)
   Genes: CYP2E1 Closed in the default model.

15. MAR03853, EC 4.4.1.5
   GSH + methylglyoxal => (R)-S-lactoylglutathione  (cytosol)
   Genes: GLO1 or GLOD4

16. MAR03857, EC 3.1.2.6
   (R)-S-lactoylglutathione + H2O => D-lactate + GSH + H+  (cytosol)
   Genes: HAGH or HAGHL Closed in the default model.

17. MAR03859, EC 1.1.2.4
   D-lactate [cytosol] + 2 ferricytochrome C [mitochondria] => 2 ferrocytochrome C [mitochondria] + 2 H+ [cytosol] + pyruvate [cytosol]
   Genes: LDHD or CYB5D1 Closed in the default model.

18. MAR08502, EC 1.1.1.1
   (R)-S-lactoylglutathione + H+ + NADH <=> D-lactaldehyde + GSH + NAD+  (cytosol)
   Genes: ADHFE1 or ADH6 or ADH1A or ADH7 or ADH1B or ADH5 or ADH4 or ADH1C

19. MAR08504, EC 1.2.1.3
   D-lactaldehyde + H2O + NAD+ => D-lactate + 2 H+ + NADH  (cytosol)
   Genes: ALDH3A2 or ALDH2 or ALDH1B1 or ALDH9A1 or ALDH7A1

20. MAR08509, EC 1.1.1.21, 1.1.1.2
   D-lactaldehyde + H+ + NADPH => NADP+ + propane-1,2-diol  (cytosol)
   Genes: AKR7A2 or AKR1B1 or AKR1A1

21. MAR08507
   NAD+ + propane-1,2-diol => D-lactaldehyde + H+ + NADH  (cytosol)
   Genes: ADHFE1 or ADH6 or PTGR3 or ADH1A or ADH7 or ADH1B or ADH5 or ADH4 or ADH1C Closed in the default model.

22. MAR08508
   NAD+ + propane-1,2-diol => H+ + lactaldehyde + NADH  (cytosol)
   Genes: ADHFE1 or ADH6 or PTGR3 or ADH1A or ADH7 or ADH1B or ADH5 or ADH4 or ADH1C

23. MAR03855, EC 1.1.1.21
   H+ + lactaldehyde + NADPH => NADP+ + propane-1,2-diol  (cytosol)
   Genes: AKR1B1 or AKR1B10 Closed in the default model.

24. MAR08503, EC 1.2.1.4, 1.2.1.5
   H2O + lactaldehyde + NAD+ => 2 H+ + L-lactate + NADH  (cytosol)
   Genes: ALDH3B1 or ALDH3A2 or ALDH3A1 or ALDH3B2 or ALDH9A1 or ALDH7A1 or ALDH1A3 Closed in the default model.

25. MAR08514, EC 1.1.2.4
   2 ferricytochrome C [mitochondria] + L-lactate [cytosol] => 2 ferrocytochrome C [mitochondria] + 2 H+ [cytosol] + pyruvate [cytosol]
   Genes: LDHD or CYB5D1 Closed in the default model.

26. MAR03854, EC 1.1.1.21
   H+ + methylglyoxal + NADH => lactaldehyde + NAD+  (cytosol)
   Genes: AKR1B1 or AKR1B10 Closed in the default model.

27. MAR08497, EC 1.1.1.21, 1.1.1.2
   H+ + methylglyoxal + NADPH => hydroxyacetone + NADP+  (cytosol)
   Genes: AKR7A2 or AKR1B1 or AKR1A1

28. MAR08500, EC 1.1.1.21, 1.1.1.2
   H+ + hydroxyacetone + NADPH => NADP+ + propane-1,2-diol  (cytosol)
   Genes: AKR7A2 or AKR1B1 or AKR1A1

29. MAR08501, EC 1.1.1.79, 1.1.1.81
   H+ + methylglyoxal + NADPH => D-lactaldehyde + NADP+  (cytosol)
   Genes: GRHPR

30. MAR08506, EC 1.2.1.3
   H2O + lactaldehyde + NAD+ => 2 H+ + L-lactate + NADH  (mitochondria)
   Genes: ALDH3A2 or ALDH2 or ALDH1B1 or ALDH9A1 or ALDH7A1

31. MAR08511, EC 3.1.2.6
   (R)-S-lactoylglutathione + H2O => D-lactate + GSH + H+  (mitochondria)
   Genes: HAGH or HAGHL

32. MAR08516
   DHAP => methylglyoxal + Pi  (cytosol)
   Genes: AUH

33. MAR08517, EC 4.2.3.3
   GAP => methylglyoxal + Pi  (cytosol) Closed in the default model.

Genes: ALDH3B1, ALDH3A1, ALDH3B2, ALDH1A3, GLO1, GLOD4, AKR1B1, AKR1B10, HAGH, HAGHL, LDHD, CYB5D1, ME2, ME3, RWDD2A, ME1, ACOT12, PCK1, PCK2, PC, PKM, PKLR, AKR7A2, AKR1A1, CYP2E1, GRHPR, ADHFE1, ADH6, ADH1A, ADH7, ADH1B, ADH5, ADH4, ADH1C, ALDH3A2, ALDH9A1, ALDH7A1, ALDH2, ALDH1B1, PTGR3, AUH, LDHB, LDHA, UEVLD, LDHC, LDHAL6A, LDHAL6B